The Consensus Genome-Scale Metabolic Model of Yeast (hongzhonglu/digital_cell_course): Arginine biosynthesis
Organism: Saccharomyces cerevisiae S288C
9 reactions and 8 genes.

1. N-acteylglutamate synthase, EC 2.3.1.1, 2.3.1.35
   acetyl-CoA + L-glutamate <-> CoA + H+ + N-acetyl-L-glutamate  (mitochondrion)
   Genes: ARG2 [YJL071W] or ARG7 [YMR062C]

2. acetylglutamate kinase, EC 1.2.1.38, 2.7.2.8
   ATP + N-acetyl-L-glutamate -> ADP + N-acetyl-L-gamma-glutamyl phosphate  (mitochondrion)
   Genes: ARG56 [YER069W]

3. N-acetyl-g-glutamyl-phosphate reductase, EC 1.2.1.38, 2.7.2.8
   H+ + N-acetyl-L-gamma-glutamyl phosphate + NADPH -> 2-acetamido-5-oxopentanoate + NADP(+) + phosphate  (mitochondrion)
   Genes: ARG56 [YER069W]

4. acteylornithine transaminase, EC 2.6.1.11
   2-acetamido-5-oxopentanoate + L-glutamate -> 2-oxoglutarate + N(2)-acetyl-L-ornithine  (mitochondrion)
   Genes: ARG8 [YOL140W]

5. ornithine transacetylase, EC 2.3.1.1, 2.3.1.35
   L-glutamate + N(2)-acetyl-L-ornithine -> N-acetyl-L-glutamate + ornithine  (mitochondrion)
   Genes: ARG7 [YMR062C]

6. arginase, EC 3.5.3.1
   H2O + L-arginine -> ornithine + urea  (cytoplasm)
   Genes: CAR1 [YPL111W]

7. ornithine carbamoyltransferase, EC 2.1.3.3
   carbamoyl phosphate + ornithine -> H+ + L-citrulline + phosphate  (cytoplasm)
   Genes: ARG3 [YJL088W]

8. argininosuccinate synthase, EC 6.3.4.5
   ATP + L-aspartate + L-citrulline <-> (N(omega)-L-arginino)succinic acid + AMP + diphosphate + H+  (cytoplasm)
   Genes: ARG1 [YOL058W]
   Evidence: PMID 35347
   Note: MetaNetX ID curated (PR #220)

9. argininosuccinate lyase, EC 4.3.2.1
   (N(omega)-L-arginino)succinic acid <-> fumarate + L-arginine  (cytoplasm)
   Genes: ARG4 [YHR018C]
   Note: MetaNetX ID curated (PR #220)